Path2Models BMID000000141401: Pentose and glucuronate interconversions
Organism: Salmonella paratyphi A (strain ATCC 9150 / SARB42)
25 reactions and 44 genes.
The model assigns no subsystems; reactions are grouped by the KEGG pathway of their KEGG reaction, so a group may be only a fragment of its pathway. Arrows are two-way because the pipeline did not curate directions.

reaction | equation | compartment | EC | gene rule | PMID
D-Ribulose-5-phosphate 3-epimerase | D-xylulose 5-phosphate(2-) ⇌ D-ribulose 5-phosphate(2-) | intracellular | 5.1.3.1 | SPA3348 or SPA3923 or MetaCyc_GH9O_4323_MONOMER | -
ATP:D-ribulose 5-phosphotransferase | H(+) + D-ribulose 5-phosphate(2-) + ADP ⇌ ATP + D-Ribulose | intracellular | 2.7.1.16, 2.7.1.47 | SPA0105 | -
3-dehydro-L-gulonate-6-phosphate carboxy-lyase | H(+) + 3-dehydro-L-gulonate 6-phosphate ⇌ L-xylulose 5-phosphate(2-) + CO(2) | intracellular | 4.1.1.85 | SPA3526 or SPA4203 or MetaCyc_GH9O_4555_MONOMER or MetaCyc_GH9O_5509_MONOMER | -
L-ribulose-5-phosphate 3-epimerase | L-xylulose 5-phosphate(2-) ⇌ L-ribulose 5-phosphate(2-) | intracellular | 5.-.-.-, 5.1.3.1, 5.1.3.22 | SPA3527 or SPA4204 or MetaCyc_GH9O_4556_MONOMER or MetaCyc_GH9O_5510_MONOMER | -
ATP:L-ribulose 5-phosphotransferase | H(+) + ADP + L-ribulose 5-phosphate(2-) ⇌ L-Ribulose + ATP | intracellular | 2.7.1.16 | SPA0105 | -
L-Arabinose aldose-ketose-isomerase | L-arabinopyranose ⇌ L-Ribulose | intracellular | 5.3.1.4 | SPA0104 | -
L-ribulose-5-phosphate 4-epimerase | D-xylulose 5-phosphate(2-) ⇌ L-ribulose 5-phosphate(2-) | intracellular | 5.1.3.4 | SPA0103 or SPA3528 or SPA4205 or MetaCyc_GH9O_127_MONOMER or MetaCyc_GH9O_4557_MONOMER or MetaCyc_GH9O_5511_MONOMER | -
ATP:L-xylulose 5-phosphotransferase | H(+) + L-xylulose 5-phosphate(2-) + ADP ⇌ ATP + L-Xylulose | intracellular | 2.7.1.53 | SPA3525 | -
ATP:L-xylulose 1-phosphotransferase | ATP + L-Xylulose ⇌ ADP + L-Xylulose 1-phosphate | intracellular | 2.7.1.5 | SPA3890 | -
L-xylulose 1-phosphate glycolaldehyde-lyase (glycerone-phosphate-forming) | H(+) + glycolaldehyde + glycerone phosphate ⇌ L-Xylulose 1-phosphate | intracellular | 4.1.2.19 | SPA3888 | -
ATP:3-dehydro-L-gulonate 6-phosphotransferase | H(+) + 3-dehydro-L-gulonate 6-phosphate + ADP ⇌ ATP + 3-dehydro-L-gulonate | intracellular | 2.7.1.53 | SPA3525 or MetaCyc_GH9O_4554_MONOMER | -
3-Dehydro-L-gulonate:NAD+ 2-oxidoreductase | H(+) + NADH(2-) + 2,3-diketogulonate ⇌ 3-dehydro-L-gulonate + NAD(+) | intracellular | 1.1.1.130 | SPA3519 or MetaCyc_GH9O_4548_MONOMER | -
3-Dehydro-L-gulonate:NADP+ 2-oxidoreductase | H(+) + NADPH + 2,3-diketogulonate ⇌ NADP(+) + 3-dehydro-L-gulonate | intracellular | 1.1.1.130 | SPA3519 | -
UDP-glucose:NAD+ 6-oxidoreductase | H2O + UDP-D-glucose(2-) + 2 NAD(+) ⇌ 3 H(+) + 2 NADH(2-) + UDP-alpha-D-glucuronate(3-) | intracellular | 1.1.1.22 | SPA0791 | -
D-Mannonate:NAD+ 5-oxidoreductase | H(+) + NADH(2-) + D-fructuronate ⇌ D-mannonate + NAD(+) | intracellular | 1.1.1.57 | SPA1347 or SPA3004 | -
D-mannonate hydro-lyase | H2O + 2-dehydro-3-deoxy-D-gluconate ⇌ D-mannonate | intracellular | 4.2.1.8 | SPA3003 or MetaCyc_GH9O_3905_MONOMER | -
2-Dehydro-3-deoxy-D-gluconate:NAD+ 5-oxidoreductase | H(+) + NADH(2-) + 3-deoxy-D-glycero-hexo-2,5-diulosonate ⇌ 2-dehydro-3-deoxy-D-gluconate + NAD(+) | intracellular | 1.1.1.125, 1.1.1.127 | SPA2884 or MetaCyc_GH9O_3746_MONOMER | -
D-altronate hydro-lyase (2-dehydro-3-deoxy-D-gluconate-forming) | H2O + 2-dehydro-3-deoxy-D-gluconate ⇌ D-altronate | intracellular | 4.2.1.7 | SPA2084 or SPA2085 or MetaCyc_GH9O_4049_MONOMER | -
ATP:D-xylulose 5-phosphotransferase | H(+) + D-xylulose 5-phosphate(2-) + ADP ⇌ ATP + D-Xylulose | intracellular | 2.7.1.17 | SPA3511 | -
D-xylose aldose-ketose-isomerase | D-xylose ⇌ D-Xylulose | intracellular | 5.3.1.5 | SPA3512 | -
UTP:alpha-D-glucose-1-phosphate uridylyltransferase | H(+) + diphosphate(3-) + UDP-D-glucose(2-) ⇌ H(+) + UTP (3-) + alpha-D-glucose 1-phosphate(2-) | intracellular | 2.7.7.9 | SPA1126 or MetaCyc_GH9O_930_MONOMER or MetaCyc_GH9O_1487_MONOMER | -
D-glucuronate aldose-ketose-isomerase | D-glucopyranuronate ⇌ D-fructuronate | intracellular | 5.3.1.12 | SPA3005 | -
D-Galacturonate aldose-ketose-isomerase | D-Tagaturonate ⇌ alpha-D-galacturonate | intracellular | 5.3.1.12 | SPA3005 | -
Pectin pectylhydrolase | H2O + a pectin ⇌ methanol + Pectate | intracellular | 3.1.1.11 | SPA1966 | -
5-Dehydro-4-deoxy-D-glucuronate ketol-isomerase | 5-dehydro-4-deoxy-D-glucuronate ⇌ 3-deoxy-D-glycero-hexo-2,5-diulosonate | intracellular | 5.3.1.17 | SPA2885 or MetaCyc_GH9O_3747_MONOMER | -

Genes: SPA3348, SPA3923, MetaCyc_GH9O_4323_MONOMER, SPA3526, SPA4203, MetaCyc_GH9O_4555_MONOMER, MetaCyc_GH9O_5509_MONOMER, SPA3525, MetaCyc_GH9O_4554_MONOMER, SPA0104, SPA0105, SPA0103, SPA3528, SPA4205, MetaCyc_GH9O_127_MONOMER, MetaCyc_GH9O_4557_MONOMER, MetaCyc_GH9O_5511_MONOMER, SPA3527, SPA4204, MetaCyc_GH9O_4556_MONOMER, MetaCyc_GH9O_5510_MONOMER, SPA3511, SPA3512, SPA1126, MetaCyc_GH9O_930_MONOMER, MetaCyc_GH9O_1487_MONOMER, SPA0791, SPA3005, SPA1347, SPA3004, SPA3003, MetaCyc_GH9O_3905_MONOMER, SPA2084, SPA2085, MetaCyc_GH9O_4049_MONOMER, SPA3519, MetaCyc_GH9O_4548_MONOMER, SPA1966, SPA2885, MetaCyc_GH9O_3747_MONOMER, SPA2884, MetaCyc_GH9O_3746_MONOMER, SPA3890, SPA3888